# Cardiolipin Biosynthesis CL(16:0/18:2(9Z,12Z)/20:4(5Z,8Z,11Z,14Z)/16:0) (SMP0077487, PW078503)

Organism: Bos taurus
Category: Metabolic

## Summary
Cardiolipin (CL) is an important component of the inner mitochondrial membrane where it constitutes about 20% of the total lipid composition. It is essential for the optimal function of numerous enzymes that are involved in mitochondrial energy metabolism. (Wikipedia) Cardiolipin biosynthesis occurs mainly in the mitochondria, but there also exists an alternative synthesis route for CDP-diacylglycerol that takes place in the endoplasmic reticulum. This second route may supplement this pathway. All membrane-localized enzymes are coloured dark green in the image. First, dihydroxyacetone phosphate (or glycerone phosphate) from glycolysis is used by the cytosolic enzyme glycerol-3-phosphate dehydrogenase [NAD(+)] to synthesize sn-glycerol 3-phosphate. Second, the mitochondrial outer membrane enzyme glycerol-3-phosphate acyltransferase esterifies an acyl-group to the sn-1 position of sn-glycerol 3-phosphate to form 1-acyl-sn-glycerol 3-phosphate (lysophosphatidic acid or LPA). Third, the enzyme 1-acyl-sn-glycerol-3-phosphate acyltransferase converts LPA into phosphatidic acid (PA or 1,2-diacyl-sn-glycerol 3-phosphate) by esterifying an acyl-group to the sn-2 position of the glycerol backbone. PA is then transferred to the inner mitochondrial membrane to continue cardiolipin synthesis. Fourth, magnesium-dependent phosphatidate cytidylyltransferase catalyzes the conversion of PA into CDP-diacylglycerol. Fifth, CDP-diacylglycerol--glycerol-3-phosphate 3-phosphatidyltransferase synthesizes phosphatidylglycerophosphate (PGP). Sixth, phosphatidylglycerophosphatase and protein-tyrosine phosphatase dephosphorylates PGP to form phosphatidylglycerol (PG). Last, cardiolipin synthase catalyzes the synthesis of cardiolipin by transferring a phosphatidyl group from a second CDP-diacylglycerol to PG. It requires a divalent metal cation cofactor.

## Reactions and transport
1. NADH + Dihydroxyacetone phosphate + Hydrogen Ion => NAD + Glycerol 3-phosphate; catalyst: Glycerol-3-phosphate dehydrogenase [NAD(+)], cytoplasmic (GPD1)
2. Palmityl-CoA + Glycerol 3-phosphate => Coenzyme A + LPA(16:0/0:0); catalyst: Dihydroxyacetone phosphate acyltransferase (GNPAT)
3. Linoleoyl-CoA + LPA(16:0/0:0) => Coenzyme A + PA(16:0/18:2(9Z,12Z)); catalyst: 1-acyl-sn-glycerol-3-phosphate acyltransferase delta (AGPAT4)
4. Transport: PA(16:0/18:2(9Z,12Z)) [Mitochondrial Outer Membrane] => PA(16:0/18:2(9Z,12Z)) [Mitochondrial Inner Membrane]
5. Cytidine triphosphate + PA(16:0/18:2(9Z,12Z)) => CDP-DG(16:0/18:2(9Z,12Z)) + Pyrophosphate; catalyst: Phosphatidate cytidylyltransferase 2 (CDS2); EC 2.7.7.41
6. CDP-DG(16:0/18:2(9Z,12Z)) + Glycerol 3-phosphate => Cytidine monophosphate + PGP(16:0/18:2(9Z,12Z)); catalyst: CDP-diacylglycerol--glycerol-3-phosphate 3-phosphatidyltransferase, mitochondrial (PGS1); EC 2.7.8.5
7. Water + PGP(16:0/18:2(9Z,12Z)) => PG(16:0/18:2(9Z,12Z)) + Phosphate; catalyst: Protein tyrosine phosphatase, mitochondrial 1 (PTPMT1)
8. PG(16:0/18:2(9Z,12Z)) + CDP-DG(20:4(5Z,8Z,11Z,14Z)/16:0) => CL(16:0/18:2(9Z,12Z)/20:4(5Z,8Z,11Z,14Z)/16:0) + Cytidine monophosphate; catalyst: CRLS1 protein (CRLS1)

## Linked pathways
Glycolysis via Dihydroxyacetone phosphate

## Proteins
Glycerol-3-phosphate dehydrogenase [NAD(+)], cytoplasmic (GPD1, Q5EA88); Phosphatidate cytidylyltransferase 2 (CDS2, A0JNC1); Dihydroxyacetone phosphate acyltransferase (GNPAT, A4IF87); CDP-diacylglycerol--glycerol-3-phosphate 3-phosphatidyltransferase, mitochondrial (PGS1, Q2KJ28); CRLS1 protein (CRLS1, A5PJS7); Protein tyrosine phosphatase, mitochondrial 1 (PTPMT1, Q2NKZ7); 1-acyl-sn-glycerol-3-phosphate acyltransferase delta (AGPAT4, Q5E9R2)

## Metabolites
CDP-DG(16:0/18:2(9Z,12Z)); CDP-DG(20:4(5Z,8Z,11Z,14Z)/16:0); CL(16:0/18:2(9Z,12Z)/20:4(5Z,8Z,11Z,14Z)/16:0); Coenzyme A; Cytidine monophosphate; Cytidine triphosphate; Dihydroxyacetone phosphate; Glycerol 3-phosphate; Hydrogen Ion; LPA(16:0/0:0); Linoleoyl-CoA; NAD; NADH; PA(16:0/18:2(9Z,12Z)); PG(16:0/18:2(9Z,12Z)); PGP(16:0/18:2(9Z,12Z)); Palmityl-CoA; Phosphate; Pyrophosphate; Water